One subsystem of L_lactis_310 (DriesClose/Validation-PaRMMoSaHN), a genome-scale metabolic model of an organism or community that the file does not name: 4 reactions and 4 genes.

1. Ethanol:NADP+ oxidoreductase, EC 1.1.1.2
   NADP + Ethanol <-> H+ + NADPH + Acetaldehyde  (cytosol)
   Genes: MAHDIM_12250

2. Glycerol:NADP+ oxidoreductase, EC 1.1.1.2
   NADP + Glycerol <-> H+ + NADPH + D-Glyceraldehyde  (cytosol)
   Genes: MAHDIM_01965 or MAHDIM_02315 or MAHDIM_10890 or MAHDIM_12250

3. indole-3-ethanol:NADP+ oxidoreductase, EC 1.1.1.2
   NADP + Tryptophol <-> H+ + NADPH + Indoleacetaldehyde  (cytosol)
   Genes: MAHDIM_12250

4. 6-Hydroxyhexanoate:NADP+ oxidoreductase, EC 1.1.1.2
   NADP + 6-Hydroxyhexanoate <-> H+ + NADPH + 6-Oxohexanoate  (cytosol)
   Genes: MAHDIM_12250

Genes: MAHDIM_12250, MAHDIM_01965, MAHDIM_02315, MAHDIM_10890

Subsystem: erythritol biosynthesis I